# Riboflavin metabolism - Ralstonia solanacearum CFBP2957
KEGG pathway rsc00740
Organism: Ralstonia solanacearum CFBP2957 (Prokaryotes > Bacteria > Betaproteobacteria > Ralstonia)
Projected from a reference pathway through KEGG orthologs, so not all of it need apply to this organism.
Class: Metabolism > Metabolism of cofactors and vitamins

[Riboflavin biosynthesis, plants and bacteria, GTP => riboflavin/FMN/FAD (module M00125, partly present)]
1) GTP => 2,5-Diamino-6-(5-phospho-D-ribosylamino)pyrimidin-4(3H)-one. GTP + 4 H2O <=> Formate + 2,5-Diamino-6-(5-phospho-D-ribosylamino)pyrimidin-4(3H)-one + 2 Orthophosphate (R00425, EC 3.5.4.25). Catalysed by 3,4-dihydroxy 2-butanone 4-phosphate synthase / GTP cyclohydrolase II: ribAB (RCFBP_20700).
2) 2,5-Diamino-6-(5-phospho-D-ribosylamino)pyrimidin-4(3H)-one => 5-Amino-6-(5'-phosphoribosylamino)uracil. 2,5-Diamino-6-(5-phospho-D-ribosylamino)pyrimidin-4(3H)-one + H2O <=> 5-Amino-6-(5'-phosphoribosylamino)uracil + Ammonia (R03459, EC 3.5.4.26). Catalysed by diaminohydroxyphosphoribosylaminopyrimidine deaminase / 5-amino-6-(5-phosphoribosylamino)uracil reductase: ribD (RCFBP_20698).
3) 5-Amino-6-(5'-phosphoribosylamino)uracil => 5-Amino-6-(5'-phospho-D-ribitylamino)uracil. 5-Amino-6-(5'-phospho-D-ribitylamino)uracil + NADP+ <=> 5-Amino-6-(5'-phosphoribosylamino)uracil + NADPH + H+ (R03458, EC 1.1.1.193). Catalysed by diaminohydroxyphosphoribosylaminopyrimidine deaminase / 5-amino-6-(5-phosphoribosylamino)uracil reductase: ribD.
4) 5-Amino-6-(5'-phospho-D-ribitylamino)uracil => 5-Amino-6-(1-D-ribitylamino)uracil. Reaction R07280. No gene is listed for this step.
5) New starting compound: D-Ribulose 5-phosphate => L-3,4-Dihydroxybutan-2-one 4-phosphate. D-Ribulose 5-phosphate <=> L-3,4-Dihydroxybutan-2-one 4-phosphate + Formate (R07281, EC 4.1.99.12). Catalysed by 3,4-dihydroxy 2-butanone 4-phosphate synthase / GTP cyclohydrolase II: ribAB.
6) 5-Amino-6-(1-D-ribitylamino)uracil + L-3,4-Dihydroxybutan-2-one 4-phosphate => 6,7-Dimethyl-8-(D-ribityl)lumazine. 5-Amino-6-(1-D-ribitylamino)uracil + L-3,4-Dihydroxybutan-2-one 4-phosphate <=> 6,7-Dimethyl-8-(D-ribityl)lumazine + 2 H2O + Orthophosphate (R04457, EC 2.5.1.78). Catalysed by 6,7-dimethyl-8-ribityllumazine synthase: ribE (RCFBP_20701).
7) 6,7-Dimethyl-8-(D-ribityl)lumazine => Riboflavin. 2 6,7-Dimethyl-8-(D-ribityl)lumazine <=> Riboflavin + 5-Amino-6-(1-D-ribitylamino)uracil (R00066, EC 2.5.1.9). Catalysed by riboflavin synthase: ribC (RCFBP_20699).
8) Riboflavin => FMN. ATP + Riboflavin <=> ADP + FMN (R00549, EC 2.7.1.26). Catalysed by riboflavin kinase / FMN adenylyltransferase: ribF (RCFBP_10968).
9) FMN => FAD. ATP + FMN <=> Diphosphate + FAD (R00161, EC 2.7.7.2). Catalysed by riboflavin kinase / FMN adenylyltransferase: ribF.

[Further reactions]
Dimethylallyl phosphate + Reduced FMN => Prenylated FMNH2. Dimethylallyl phosphate + Reduced FMN <=> Prenylated FMNH2 + Orthophosphate (R11225, EC 2.5.1.129). Catalysed by flavin prenyltransferase: ubiX (RCFBP_10551).
Dimethylallyl diphosphate => Dimethylallyl phosphate. Dimethylallyl diphosphate + H2O <=> Dimethylallyl phosphate + Orthophosphate (R12896, EC 3.6.1.-). Catalysed by ADP-ribose diphosphatase: RCFBP_11341.

[Compounds on the reference map, across all species]
FAD; GTP; FMN; D-Ribulose 5-phosphate; Dimethylallyl diphosphate; Riboflavin; Ribitol; Reduced riboflavin; 5-Amino-6-(5'-phosphoribosylamino)uracil; 2,5-Diamino-6-(5-phospho-D-ribosylamino)pyrimidin-4(3H)-one; FADH2; Prenol; Lumichrome; Reduced FMN; Dimethylbenzimidazole; 6,7-Dimethyl-8-(D-ribityl)lumazine; 5-Amino-6-(5'-phospho-D-ribitylamino)uracil; 5-Amino-6-(1-D-ribitylamino)uracil; 7-Hydroxy-6-methyl-8-ribityllumazine; L-3,4-Dihydroxybutan-2-one 4-phosphate; 2-Amino-5-formylamino-6-(5-phospho-D-ribosylamino)pyrimidin-4(3H)-one; 2,5-Diamino-6-(5-phospho-D-ribitylamino)pyrimidin-4(3H)-one; Dimethylallyl phosphate; Prenylated FMNH2

[Related pathways]
Pentose phosphate pathway; Pentose and glucuronate interconversions; Purine metabolism; Porphyrin metabolism; Terpenoid backbone biosynthesis
